Pathway: Peptidoglycan biosynthesis - Treponema pallidum subsp. pallidum Sea 81-4
KEGG pathway tpas00550
Organism: Treponema pallidum subsp. pallidum Sea 81-4 (Prokaryotes > Bacteria > Spirochaetota > Treponema)
The steps and any description are KEGG's general ones. This genome's genes are matched to them by orthology.
Only part of this genome's gene assignments is listed here.
Class: Metabolism > Glycan biosynthesis and metabolism

Reactions:
  UDP-N-acetyl-alpha-D-glucosamine => UDP-N-acetyl-3-(1-carboxyvinyl)-D-glucosamine. Phosphoenolpyruvate + UDP-N-acetyl-alpha-D-glucosamine <=> UDP-N-acetyl-3-(1-carboxyvinyl)-D-glucosamine + Orthophosphate (R00660, EC 2.5.1.7). Catalysed by UDP-N-acetylglucosamine 1-carboxyvinyltransferase: TPSea814_000029.
  UDP-N-acetyl-3-(1-carboxyvinyl)-D-glucosamine => UDP-N-acetylmuramate. UDP-N-acetylmuramate + NAD+ <=> UDP-N-acetyl-3-(1-carboxyvinyl)-D-glucosamine + NADH + H+ (R03191, EC 1.3.1.98). Catalysed by UDP-N-acetylmuramate dehydrogenase: TPSea814_000090.
  UDP-N-acetylmuramate => UDP-N-acetylmuramoyl-L-alanine. ATP + UDP-N-acetylmuramate + L-Alanine <=> ADP + Orthophosphate + UDP-N-acetylmuramoyl-L-alanine (R03193, EC 6.3.2.8). Catalysed by UDP-N-acetylmuramate--alanine ligase: murC (TPSea814_000341).
  UDP-N-acetylmuramoyl-L-alanine => UDP-N-acetylmuramoyl-L-alanyl-D-glutamate. ATP + UDP-N-acetylmuramoyl-L-alanine + D-Glutamate <=> ADP + Orthophosphate + UDP-N-acetylmuramoyl-L-alanyl-D-glutamate (R02783, EC 6.3.2.9). Catalysed by UDP-N-acetylmuramoylalanine--D-glutamate ligase: TPSea814_000903.
  UDP-N-acetylmuramoyl-L-alanyl-gamma-D-glutamyl-L-lysine + D-Alanyl-D-alanine => UDPMurNAc(oyl-L-Ala-D-gamma-Glu-L-Lys-D-Ala-D-Ala). ATP + UDP-N-acetylmuramoyl-L-alanyl-gamma-D-glutamyl-L-lysine + D-Alanyl-D-alanine <=> ADP + Orthophosphate + UDPMurNAc(oyl-L-Ala-D-gamma-Glu-L-Lys-D-Ala-D-Ala) (R04573, EC 6.3.2.10). Catalysed by UDP-N-acetylmuramoyl-tripeptide--D-alanyl-D-alanine ligase: TPSea814_000386.
  UDPMurNAc(oyl-L-Ala-D-gamma-Glu-L-Lys-D-Ala-D-Ala) + di-trans,poly-cis-Undecaprenyl phosphate => MurAc(oyl-L-Ala-D-gamma-Glu-L-Lys-D-Ala-D-Ala)-diphospho-undecaprenol. UDPMurNAc(oyl-L-Ala-D-gamma-Glu-L-Lys-D-Ala-D-Ala) + di-trans,poly-cis-Undecaprenyl phosphate <=> UMP + MurAc(oyl-L-Ala-D-gamma-Glu-L-Lys-D-Ala-D-Ala)-diphospho-undecaprenol (R05629, EC 2.7.8.13). Catalysed by phospho-N-acetylmuramoyl-pentapeptide-transferase: TPSea814_000345.
  MurAc(oyl-L-Ala-D-gamma-Glu-L-Lys-D-Ala-D-Ala)-diphospho-undecaprenol => Undecaprenyl-diphospho-N-acetylmuramoyl-(N-acetylglucosamine)-L-alanyl-gamma-D-glutamyl-L-lysyl-D-alanyl-D-alanine. MurAc(oyl-L-Ala-D-gamma-Glu-L-Lys-D-Ala-D-Ala)-diphospho-undecaprenol + UDP-N-acetyl-alpha-D-glucosamine <=> Undecaprenyl-diphospho-N-acetylmuramoyl-(N-acetylglucosamine)-L-alanyl-gamma-D-glutamyl-L-lysyl-D-alanyl-D-alanine + UDP (R05662, EC 2.4.1.227). Catalysed by UDP-N-acetylglucosamine--N-acetylmuramyl-(pentapeptide) pyrophosphoryl-undecaprenol N-acetylglucosamine transferase: murG (TPSea814_000523).
  UDP-N-acetylmuramoyl-L-alanyl-D-glutamate => UDP-N-acetylmuramoyl-L-alanyl-gamma-D-glutamyl-meso-2,6-diaminopimelate. ATP + UDP-N-acetylmuramoyl-L-alanyl-D-glutamate + meso-2,6-Diaminoheptanedioate <=> ADP + Orthophosphate + UDP-N-acetylmuramoyl-L-alanyl-gamma-D-glutamyl-meso-2,6-diaminopimelate (R02788, EC 6.3.2.13). Catalysed by UDP-N-acetylmuramoyl-L-alanyl-D-glutamate--2,6-diaminopimelate ligase: TPSea814_000933.
  UDP-N-acetylmuramoyl-L-alanyl-gamma-D-glutamyl-meso-2,6-diaminopimelate + D-Alanyl-D-alanine => UDP-N-acetylmuramoyl-L-alanyl-D-glutamyl-6-carboxy-L-lysyl-D-alanyl-D-alanine. ATP + UDP-N-acetylmuramoyl-L-alanyl-gamma-D-glutamyl-meso-2,6-diaminopimelate + D-Alanyl-D-alanine <=> ADP + Orthophosphate + UDP-N-acetylmuramoyl-L-alanyl-D-glutamyl-6-carboxy-L-lysyl-D-alanyl-D-alanine (R04617, EC 6.3.2.10). Catalysed by UDP-N-acetylmuramoyl-tripeptide--D-alanyl-D-alanine ligase: TPSea814_000386.
  UDP-N-acetylmuramoyl-L-alanyl-D-glutamyl-6-carboxy-L-lysyl-D-alanyl-D-alanine + di-trans,poly-cis-Undecaprenyl phosphate => Undecaprenyl-diphospho-N-acetylmuramoyl-L-alanyl-D-glutamyl-meso-2,6-diaminopimeloyl-D-alanyl-D-alanine. UDP-N-acetylmuramoyl-L-alanyl-D-glutamyl-6-carboxy-L-lysyl-D-alanyl-D-alanine + di-trans,poly-cis-Undecaprenyl phosphate <=> UMP + Undecaprenyl-diphospho-N-acetylmuramoyl-L-alanyl-D-glutamyl-meso-2,6-diaminopimeloyl-D-alanyl-D-alanine (R05630, EC 2.7.8.13). Catalysed by phospho-N-acetylmuramoyl-pentapeptide-transferase: TPSea814_000345.
  Undecaprenyl-diphospho-N-acetylmuramoyl-L-alanyl-D-glutamyl-meso-2,6-diaminopimeloyl-D-alanyl-D-alanine => Undecaprenyl-diphospho-N-acetylmuramoyl-(N-acetylglucosamine)-L-alanyl-D-glutamyl-meso-2,6-diaminopimeloyl-D-alanyl-D-alanine. Undecaprenyl-diphospho-N-acetylmuramoyl-L-alanyl-D-glutamyl-meso-2,6-diaminopimeloyl-D-alanyl-D-alanine + UDP-N-acetyl-alpha-D-glucosamine <=> Undecaprenyl-diphospho-N-acetylmuramoyl-(N-acetylglucosamine)-L-alanyl-D-glutamyl-meso-2,6-diaminopimeloyl-D-alanyl-D-alanine + UDP (R05032, EC 2.4.1.227). Catalysed by UDP-N-acetylglucosamine--N-acetylmuramyl-(pentapeptide) pyrophosphoryl-undecaprenol N-acetylglucosamine transferase: murG.
  UDP-N-acetyl-3-(1-carboxyvinyl)-D-glucosamine => UDP-N-acetylmuramate. UDP-N-acetylmuramate + NADP+ <=> UDP-N-acetyl-3-(1-carboxyvinyl)-D-glucosamine + NADPH + H+ (R03192, EC 1.3.1.98). Catalysed by UDP-N-acetylmuramate dehydrogenase: TPSea814_000090.
  D-Alanine <=> D-Alanyl-D-alanine. ATP + 2 D-Alanine <=> ADP + Orthophosphate + D-Alanyl-D-alanine (R01150, EC 6.3.2.4). Catalysed by D-alanine-D-alanine ligase: ddl (TPSea814_000670).
  trans,trans-Farnesyl diphosphate => di-trans,poly-cis-Undecaprenyl diphosphate. trans,trans-Farnesyl diphosphate + 8 Isopentenyl diphosphate <=> di-trans,poly-cis-Undecaprenyl diphosphate + 8 Diphosphate (R06447, EC 2.5.1.31). Catalysed by undecaprenyl diphosphate synthase: TPSea814_000603.

Other genes on the map:
  TPSea814_000760: penicillin-binding protein [K03587; EC 3.4.16.4]
  TPSea814_000705: penicillin-binding protein [K05366; EC 2.4.99.28, 3.4.16.4]
  TPSea814_000800: serine-type D-Ala-D-Ala carboxypeptidase [K07258; EC 3.4.16.4]
  TPSea814_000221: serine-type D-Ala-D-Ala carboxypeptidase [K07260; EC 3.4.17.14]
